One subsystem of E_coli_HM605 (behzadk/ParaGEM), a genome-scale metabolic model of an organism or community that the file does not name: 13 reactions and 20 genes.
The model file names no subsystems; reactions are grouped by the subsystem or pathway that their identifiers have in BiGG, VMH, KEGG or MetaCyc, so a group may be only a fragment of its pathway.

1. D-serine dehydrogenase
   NADP+ + D-Serine ⇌ 2-Aminomalonate semialdehyde + H+ + NADPH  (cytosol)
   Genes: EIL72925_1

2. L-serine dehydrogenase, EC 1.1.1.276
   NADP+ + L-Serine ⇌ 2-Aminomalonate semialdehyde + H+ + NADPH  (cytosol)
   Genes: EIL72925_1

3. Glycerate kinase, EC 2.7.1.31
   ATP + (R)-Glycerate → D-Glycerate 2-phosphate + ADP + H+  (cytosol)
   Genes: EIL73478_1

4. Phosphoglycerate dehydrogenase, EC 1.1.1.95
   3-Phospho-D-glycerate + NAD+ → 3-Phosphohydroxypyruvate + H+ + NADH  (cytosol)
   Genes: EIL78012_1 or EIL78242_1 or EIL79347_1

5. Phosphoserine transaminase, EC 2.6.1.52
   3-Phosphohydroxypyruvate + L-Glutamate → 2-Oxoglutarate + O-Phospho-L-serine  (cytosol)
   Genes: EIL76492_1

6. Phosphoserine phosphatase (L-serine), EC 3.1.3.3
   H2O + O-Phospho-L-serine → Phosphate + L-Serine  (cytosol)
   Genes: EIL79422_1 or EIL82430_1

7. Glycine hydroxymethyltransferase, reversible, EC 2.1.2.1
   L-Serine + 5,6,7,8-Tetrahydrofolate ⇌ Glycine + H2O + 5,10-Methylenetetrahydrofolate  (cytosol)
   Genes: EIL70587_1

8. Glycine C-acetyltransferase, EC 2.3.1.37
   Acetyl-CoA + Glycine ⇌ L-2-Amino-3-oxobutanoate + CoA  (cytosol)
   Genes: EIL73808_1 or EIL79744_1

9. L-serine deaminase, EC 4.3.1.19
   L-Serine → Ammonium + Pyruvate  (cytosol)
   Genes: EIL72489_1 or EIL73470_1 or EIL77838_1 or EIL79652_1 or EIL80891_1

10. Phospho-L-serine phosphatase (periplasmic), EC 3.1.3.3
   H2O + O-Phospho-L-serine → Phosphate + L-Serine  (periplasm)
   Genes: EIL81391_1

11. Sarcosine oxidase, EC 1.5.3.1
   H2O + O2 + Sarcosine → Formaldehyde + Glycine + Hydrogen peroxide  (cytosol)
   Genes: EIL76872_1

12. D-serine deaminase, EC 4.3.1.18
   D-Serine → Ammonium + Pyruvate  (cytosol)
   Genes: EIL70921_1

13. L-threonine dehydrogenase, EC 1.1.1.103
   NAD+ + L-Threonine → L-2-Amino-3-oxobutanoate + H+ + NADH  (cytosol)
   Genes: EIL79745_1

Genes: EIL72925_1, EIL70587_1, EIL73808_1, EIL79744_1, EIL73478_1, EIL78012_1, EIL78242_1, EIL79347_1, EIL76492_1, EIL79422_1, EIL82430_1, EIL81391_1, EIL76872_1, EIL70921_1, EIL72489_1, EIL73470_1, EIL77838_1, EIL79652_1, EIL80891_1, EIL79745_1

Subsystem: Glycine and Serine Metabolism